Lactobacillus paracasei subsp. paracasei CNCM I-2877 (Tjmoutinho/Lactobacillus): Thiamine metabolism
Organism: Lacticaseibacillus paracasei subsp. paracasei
7 reactions and 8 genes.
The model file names no subsystems; reactions are grouped by the subsystem or pathway that their identifiers have in BiGG, VMH, KEGG or MetaCyc, so a group may be only a fragment of its pathway.

1. ATP:thiamine diphosphotransferase, EC 2.7.6.2
   ATP + Thiamin ⇌ AMP + TPP + H+  (cytosol)
   Genes: 1256195_._3_._peg_._1281

2. ATP:thiamin-phosphate phosphotransferase, EC 2.7.4.16
   ATP + H+ + Thiamine phosphate ⇌ ADP + TPP  (cytosol)
   Genes: 1256195_._3_._peg_._551

3. Thiamin hydrolase, EC 3.5.99.2
   H2O + Thiamin → H+ + Toxopyrimidine + 4-Methyl-5--2-hydroxyethyl-thiazole  (cytosol)
   Genes: 1256195_._3_._peg_._2486 or 1256195_._3_._peg_._2958

4. ATP:4-amino-5-hydroxymethyl-2-methylpyrimidine 5-phosphotransferase, EC 2.7.1.49
   ATP + Toxopyrimidine ⇌ ADP + H+ + 4-Amino-5-phosphomethyl-2-methylpyrimidine  (cytosol)
   Genes: 1256195_._3_._peg_._2101 or 1256195_._3_._peg_._2490

5. ATP:4-amino-2-methyl-5-phosphomethylpyrimidine phosphotransferase, EC 2.7.4.7
   ATP + H+ + 4-Amino-5-phosphomethyl-2-methylpyrimidine ⇌ ADP + 4-Amino-2-methyl-5-diphosphomethylpyrimidine  (cytosol)
   Genes: 1256195_._3_._peg_._2101 or 1256195_._3_._peg_._2490

6. 2-methyl-4-amino-5-hydroxymethylpyrimidine-diphosphate:4-methyl-5-(2-phosphoethyl)-thiazole 2-methyl-4-aminopyridine-5-methenyltransferase, EC 2.5.1.3
   4-Methyl-5--2-phosphoethyl-thiazole + 4-Amino-2-methyl-5-diphosphomethylpyrimidine ⇌ PPi + Thiamine phosphate  (cytosol)
   Genes: 1256195_._3_._peg_._2489

7. ATP:4-methyl-5-(2-hydroxyethyl)-thiazole 2-phosphotransferase, EC 2.7.1.50
   ATP + 4-Methyl-5--2-hydroxyethyl-thiazole ⇌ ADP + H+ + 4-Methyl-5--2-phosphoethyl-thiazole  (cytosol)
   Genes: 1256195_._3_._peg_._2488